A KEGG organism pathway
Organism: Helicobacter pylori oki828 (Prokaryotes > Bacteria > Campylobacterota > Helicobacter)
Projected from a reference pathway through KEGG orthologs, so not all of it need apply to this organism.

[Genes]
HPOKI828_07765: DNA polymerase III subunit epsilon [K02342; EC 2.7.7.7]
HPOKI828_07310: DNA polymerase III subunit alpha [K02337; EC 2.7.7.7]
HPOKI828_03635: DNA polymerase III subunit gamma/tau [K02343; EC 2.7.7.7]
HPOKI828_06200: DNA polymerase III subunit delta' [K02341; EC 2.7.7.7]
HPOKI828_06310: DNA polymerase III subunit delta [K02340; EC 2.7.7.7]
HPOKI828_02705: DNA polymerase III subunit beta [K02338; EC 2.7.7.7]
HPOKI828_06900: replicative DNA helicase [K02314; EC 5.6.2.3]
HPOKI828_07990: DNA primase [K02316; EC 2.7.7.101]
HPOKI828_06300: single-stranded DNA-binding protein [K03111]
HPOKI828_03370: ribonuclease H [K03469; EC 3.1.26.4]
rnhB (HPOKI828_06705): ribonuclease HII [K03470; EC 3.1.26.4]
HPOKI828_03130: NAD-dependent DNA ligase LigA [K01972; EC 6.5.1.2]

Name of this pathway: DNA replication - Helicobacter pylori oki828
KEGG pathway hpyh03030
Class: Genetic Information Processing > Replication and repair
